Organism: Bos taurus
Category: Metabolic

## Description
A triglyceride (TG, triacylglycerol, TAG, or triacylglyceride) is an ester derived from glycerol and three fatty acids. Triglycerides are the main constituents of body fat in humans and other animals, as well as vegetable fat. They are also present in the blood to enable the bidirectional transference of adipose fat and blood glucose from the liver, and are a major component of human skin oils (Wikipedia). De novo biosynthesis of triglycerides is also known as the phosphatidic acid pathway, and it is mainly associated with the liver and adipose tissue. All membrane-localized enzymes are coloured dark green in the image. First, dihydroxyacetone phosphate (or glycerone phosphate) from glycolysis is used by the cytosolic enzyme glycerol-3-phosphate dehydrogenase [NAD(+)] to synthesize sn-glycerol 3-phosphate. Second, the mitochondrial outer membrane enzyme glycerol-3-phosphate acyltransferase esterifies an acyl-group to the sn-1 position of sn-glycerol 3-phosphate to form 1-acyl-sn-glycerol 3-phosphate (lysophosphatidic acid or LPA). The next three steps are localized to the endoplasmic reticulum membrane. The enzyme 1-acyl-sn-glycerol-3-phosphate acyltransferase converts LPA into phosphatidic acid (1,2-diacyl-sn-glycerol 3-phosphate) by esterifying an acyl-group to the sn-2 position of the glycerol backbone. Next, magnesium-dependent phosphatidate phosphatase catalyzes the conversion of phosphatidic acid into diacylglycerol. Last, the enzyme diacylglycerol O-acyltransferase synthesizes triacylglycerol from diacylglycerol and a fatty acyl-CoA.

## Reactions and transport
1. NADH + Dihydroxyacetone phosphate + Hydrogen Ion => NAD + Glycerol 3-phosphate; catalysed by Glycerol-3-phosphate dehydrogenase [NAD(+)], cytoplasmic (GPD1)
2. gamma-Linolenoyl-CoA + Glycerol 3-phosphate => Coenzyme A + LPA(18:3(6Z,9Z,12Z)/0:0); catalysed by Dihydroxyacetone phosphate acyltransferase (GNPAT)
3. Transport: LPA(18:3(6Z,9Z,12Z)/0:0) [Mitochondrial Outer Membrane] => LPA(18:3(6Z,9Z,12Z)/0:0) [Endoplasmic Reticulum Membrane]
4. Gondoyl-CoA + LPA(18:3(6Z,9Z,12Z)/0:0) => Coenzyme A + PA(18:3(6Z,9Z,12Z)/20:1(11Z)); catalysed by 1-acyl-sn-glycerol-3-phosphate acyltransferase alpha (AGPAT1)
5. Water + PA(18:3(6Z,9Z,12Z)/20:1(11Z)) => DG(18:3(6Z,9Z,12Z)/20:1(11Z)/0:0) + Phosphate; catalysed by Lipin 1 (LPIN1)
6. DG(18:3(6Z,9Z,12Z)/20:1(11Z)/0:0) + Dihomo-gamma-Linolenoyl-CoA => Coenzyme A + TG(18:3(6Z,9Z,12Z)/20:1(11Z)/20:3(8Z,11Z,14Z)); catalysed by Diacylglycerol O-acyltransferase 1 (DGAT1)

## Linked pathways
Glycolysis via Dihydroxyacetone phosphate

## Proteins
Glycerol-3-phosphate dehydrogenase [NAD(+)], cytoplasmic (GPD1, Q5EA88); Dihydroxyacetone phosphate acyltransferase (GNPAT, A4IF87); Lipin 1 (LPIN1, E1BPE8); Diacylglycerol O-acyltransferase 1 (DGAT1, Q8MK44); 1-acyl-sn-glycerol-3-phosphate acyltransferase alpha (AGPAT1, Q95JH2)

## Metabolites
Coenzyme A; DG(18:3(6Z,9Z,12Z)/20:1(11Z)/0:0); Dihomo-gamma-Linolenoyl-CoA; Dihydroxyacetone phosphate; Glycerol 3-phosphate; Gondoyl-CoA; Hydrogen Ion; LPA(18:3(6Z,9Z,12Z)/0:0); NAD; NADH; PA(18:3(6Z,9Z,12Z)/20:1(11Z)); Phosphate; TG(18:3(6Z,9Z,12Z)/20:1(11Z)/20:3(8Z,11Z,14Z)); Water; gamma-Linolenoyl-CoA

Pathway: De Novo Triacylglycerol Biosynthesis TG(18:3(6Z,9Z,12Z)/20:1(11Z)/20:3(8Z,11Z,14Z)) (SMP0075688, PW076704)